Folate biosynthesis in Flexistipes sinusarabici DSM 4947
Subsystem of KBase model GCF_000218625.1, a genome-scale metabolic model of Flexistipes sinusarabici DSM 4947. It holds 13 reactions and 10 genes.
The model file names no subsystems; reactions are grouped by the subsystem or pathway that their identifiers have in BiGG, VMH, KEGG or MetaCyc, so a group may be only a fragment of its pathway.

reaction | equation | compartment | EC | gene rule | PMID
rxn01257_c0: chorismate:L-glutamine aminotransferase | L-Glutamine + Chorismate <-> L-Glutamate + ADC | cytosol | 2.6.1.85 | FLEXSI_RS10260 or FLEXSI_RS04760 | -
rxn01603_c0: 7,8-dihydropteroate:L-glutamate ligase (ADP-forming) | ATP + L-Glutamate + Dihydropteroate -> ADP + Phosphate + H+ + Dihydrofolate | cytosol | 6.3.2.12, 6.3.2.17 | FLEXSI_RS12080 | -
rxn00689_c0: Tetrahydrofolate:L-glutamate gamma-ligase (ADP-forming) | ATP + L-Glutamate + Tetrahydrofolate -> ADP + Phosphate + H+ + THF-L-glutamate | cytosol | 6.3.2.17 | FLEXSI_RS12080 | -
rxn03841_c0: 4-amino-4-deoxychorismate pyruvate-lyase | ADC -> Pyruvate + H+ + ABEE | cytosol | 4.1.3.38 | FLEXSI_RS04755 | -
rxn02201_c0: 2-amino-4-hydroxy-6-hydroxymethyl-7,8-dihydropteridine-diphosphate:4-aminobenzoate 2-amino-4-hydroxydihydropteridine-6-methenyltransferase | ABEE + 2-Amino-4-hydroxy-6-hydroxymethyl-7-8-dihydropteridinediphosphate -> PPi + H+ + Dihydropteroate | cytosol | 2.5.1.15 | FLEXSI_RS04895 | -
rxn02200_c0: 2-amino-4-hydroxy-6-hydroxymethyl-7,8-dihydropteridine:4-aminobenzoate 2-amino-4-hydroxydihydropteridine-6-methenyltransferase | ABEE + 6-hydroxymethyl dihydropterin <-> H2O + Dihydropteroate | cytosol | 2.5.1.15 | FLEXSI_RS04895 | -
rxn00302_c0: GTP 8,9-hydrolase | H2O + GTP -> Formamidopyrimidine nucleoside triphosphate | cytosol | 3.5.4.16 | FLEXSI_RS11760 or FLEXSI_RS03170 | -
rxn03419_c0: formamidopyrimidine nucleoside triphosphate amidohydrolase | H2O + Formamidopyrimidine nucleoside triphosphate <-> Formate + H+ + 2,5-Diaminopyrimidine nucleoside triphosphate | cytosol | 3.5.4.16 | FLEXSI_RS11760 or FLEXSI_RS03170 | -
rxn03421_c0: 2,5-Diaminopyrimidine nucleoside triphosphate mutase | 2,5-Diaminopyrimidine nucleoside triphosphate <-> 2,5-Diamino-6-(5'-triphosphoryl-3',4'-trihydroxy-2'-oxopentyl)- amino-4-oxopyrimidine | cytosol | 3.5.4.16 | FLEXSI_RS11760 or FLEXSI_RS03170 | -
rxn03174_c0: 2-Amino-4-hydroxy-6-(erythro-1,2,3-trihydroxypropyl) dihydropteridine triphosphate hydrolase | 2,5-Diamino-6-(5'-triphosphoryl-3',4'-trihydroxy-2'-oxopentyl)- amino-4-oxopyrimidine -> H2O + 7,8-Dihydroneopterin 3'-triphosphate | cytosol | 3.5.4.16 | FLEXSI_RS11760 or FLEXSI_RS03170 | -
rxn03167_c0: 2-Amino-4-hydroxy-6-(erythro-1,2,3-trihydroxypropyl) dihydropteridine triphosphate phosphohydrolase (alkaline optimum) | 3 H2O + 7,8-Dihydroneopterin 3'-triphosphate -> 3 Phosphate + 3 H+ + Dihydroneopterin | cytosol | 3.1.3.1 | FLEXSI_RS12305 and FLEXSI_RS12300 | -
rxn02504_c0: 2-amino-4-hydroxy-6-(D-erythro-1,2,3-trihydroxypropyl)-7,8-dihydropteridine glycolaldehyde-lyase | Dihydroneopterin -> Glycolaldehyde + 6-hydroxymethyl dihydropterin | cytosol | 4.1.2.25 | - | -
rxn02503_c0: ATP:2-amino-4-hydroxy-6-hydroxymethyl-7,8-dihydropteridine 6'-pyrophosphotransferase | ATP + 6-hydroxymethyl dihydropterin <-> AMP + H+ + 2-Amino-4-hydroxy-6-hydroxymethyl-7-8-dihydropteridinediphosphate | cytosol | 2.7.6.3 | FLEXSI_RS07455 | -

Genes: FLEXSI_RS04895, FLEXSI_RS11760, FLEXSI_RS03170, FLEXSI_RS07455, FLEXSI_RS12305, FLEXSI_RS12300, FLEXSI_RS04755, FLEXSI_RS10260, FLEXSI_RS04760, FLEXSI_RS12080